reduced_model_S29 (LewisLabUCSD/iCHO3K): ALANINE AND ASPARTATE METABOLISM
Organism: an organism or community that the file does not name
9 reactions and 9 genes.

reaction | equation | compartment | EC | gene rule | PMID
ASNNm: L-asparaginase (mitochondrial) | l-asparagine + h2o → l-aspartate(1-) + ammonium | mitochondrion | 3.5.1.1, 3.5.1.38, 3.5.5.4 | Asrgl1 | -
ASPTAm: aspartate transaminase | l-aspartate(1-) + 2-oxoglutarate ⇌ l-glutamate(1-) + oxaloacetate | mitochondrion | 2.6.1.1 | Got2 | -
DASPO1p: D-aspartate oxidase, peroxisomal | d-aspartate(1-) + h2o + o2 → hydrogen peroxide + ammonium + oxaloacetate | peroxisome | 1.4.3.1, 1.4.3.15 | Ddo | -
r0085: 2-Oxoglutaramate amidohydrolase | h2o + 2-oxoglutaramate → ammonium + 2-oxoglutarate | cytosol | 3.5.1.111, 3.5.1.3 | Nit2 | -
ASPTA: aspartate transaminase | l-aspartate(1-) + 2-oxoglutarate ⇌ l-glutamate(1-) + oxaloacetate | cytosol | 2.6.1.1 | Got1 or Got1l1 | -
GAUGE-R00270 | ammonium [cytosol] + 2-oxoglutarate [cytosol] ⇌ h2o [endoplasmic reticulum] + 4-oxoglutaramate [cytosol] | several | - | Tat or Nit2 | -
ALAR: alanine racemase | l-alanine ⇌ d-alanine | cytosol | 5.1.1.1 | Plpbp | -
ASNN: L-asparaginase | l-asparagine + h2o → l-aspartate(1-) + ammonium | cytosol | 3.5.1.1, 3.5.1.38, 3.5.5.4 | Asrgl1 | -
ASNS1: asparagine synthase (glutamine-hydrolysing) | l-aspartate(1-) + atp c10h12n5o13p3 + h2o + l-glutamine → amp c10h12n5o7p + proton + diphosphate + l-asparagine + l-glutamate(1-) | cytosol | 6.3.5.4 | Asns | -

Genes: Asrgl1, Asns, Got1, Got1l1, Got2, Ddo, Tat, Nit2, Plpbp